Organism: Bos taurus
Category: Metabolic

## Description
A triglyceride (TG, triacylglycerol, TAG, or triacylglyceride) is an ester derived from glycerol and three fatty acids. Triglycerides are the main constituents of body fat in humans and other animals, as well as vegetable fat. They are also present in the blood to enable the bidirectional transference of adipose fat and blood glucose from the liver, and are a major component of human skin oils (Wikipedia). De novo biosynthesis of triglycerides is also known as the phosphatidic acid pathway, and it is mainly associated with the liver and adipose tissue. All membrane-localized enzymes are coloured dark green in the image. First, dihydroxyacetone phosphate (or glycerone phosphate) from glycolysis is used by the cytosolic enzyme glycerol-3-phosphate dehydrogenase [NAD(+)] to synthesize sn-glycerol 3-phosphate. Second, the mitochondrial outer membrane enzyme glycerol-3-phosphate acyltransferase esterifies an acyl-group to the sn-1 position of sn-glycerol 3-phosphate to form 1-acyl-sn-glycerol 3-phosphate (lysophosphatidic acid or LPA). The next three steps are localized to the endoplasmic reticulum membrane. The enzyme 1-acyl-sn-glycerol-3-phosphate acyltransferase converts LPA into phosphatidic acid (1,2-diacyl-sn-glycerol 3-phosphate) by esterifying an acyl-group to the sn-2 position of the glycerol backbone. Next, magnesium-dependent phosphatidate phosphatase catalyzes the conversion of phosphatidic acid into diacylglycerol. Last, the enzyme diacylglycerol O-acyltransferase synthesizes triacylglycerol from diacylglycerol and a fatty acyl-CoA.

## Proteins
Glycerol-3-phosphate dehydrogenase [NAD(+)], cytoplasmic (GPD1, Q5EA88); Dihydroxyacetone phosphate acyltransferase (GNPAT, A4IF87); Lipin 1 (LPIN1, E1BPE8); Diacylglycerol O-acyltransferase 1 (DGAT1, Q8MK44); 1-acyl-sn-glycerol-3-phosphate acyltransferase alpha (AGPAT1, Q95JH2)

## Metabolites
Coenzyme A; DG(18:1(11Z)/18:3(9Z,12Z,15Z)/0:0); Dihydroxyacetone phosphate; Eicosatetraenoyl-CoA; Glycerol 3-phosphate; Hydrogen Ion; LPA(18:1(11Z)/0:0); NAD; NADH; PA(18:1(11Z)/18:3(9Z,12Z,15Z)); Phosphate; TG(18:1(11Z)/18:3(9Z,12Z,15Z)/20:4(8Z,11Z,14Z,17Z)); Water; alpha-Linolenoyl-CoA; cis-Vaccenoyl-CoA

## Steps
1. NADH + Dihydroxyacetone phosphate + Hydrogen Ion => NAD + Glycerol 3-phosphate; enzyme: Glycerol-3-phosphate dehydrogenase [NAD(+)], cytoplasmic (GPD1)
2. Glycerol 3-phosphate + cis-Vaccenoyl-CoA => Coenzyme A + LPA(18:1(11Z)/0:0); enzyme: Dihydroxyacetone phosphate acyltransferase (GNPAT)
3. Transport: LPA(18:1(11Z)/0:0) [Mitochondrial Outer Membrane] => LPA(18:1(11Z)/0:0) [Endoplasmic Reticulum Membrane]
4. alpha-Linolenoyl-CoA + LPA(18:1(11Z)/0:0) => Coenzyme A + PA(18:1(11Z)/18:3(9Z,12Z,15Z)); enzyme: 1-acyl-sn-glycerol-3-phosphate acyltransferase alpha (AGPAT1)
5. Water + PA(18:1(11Z)/18:3(9Z,12Z,15Z)) => DG(18:1(11Z)/18:3(9Z,12Z,15Z)/0:0) + Phosphate; enzyme: Lipin 1 (LPIN1)
6. DG(18:1(11Z)/18:3(9Z,12Z,15Z)/0:0) + Eicosatetraenoyl-CoA => Coenzyme A + TG(18:1(11Z)/18:3(9Z,12Z,15Z)/20:4(8Z,11Z,14Z,17Z)); enzyme: Diacylglycerol O-acyltransferase 1 (DGAT1)

## Linked pathways
Glycolysis via Dihydroxyacetone phosphate

Pathway: De Novo Triacylglycerol Biosynthesis TG(18:1(11Z)/18:3(9Z,12Z,15Z)/20:4(8Z,11Z,14Z,17Z)) (SMP0074943, PW075959)